A KEGG organism pathway
Organism: Sutterella faecalis (Prokaryotes > Bacteria > Betaproteobacteria > Sutterella) (part 2 of 2)
Derived from the reference map by orthology, which does not show that the pathway is active here.

[Further reactions]
* Anthraniloyl-CoA <=> 2-Methylquinolin-4-ol. Anthraniloyl-CoA + 2 Malonyl-CoA <=> 2-Methylquinolin-4-ol + 3 CO2 + 3 CoA (R12049, EC 2.3.1.-). Catalysed by acyl carrier protein: FG381_03110, FG381_03115, acpP (FG381_05340).
* Indoleglycerol phosphate <=> Indole. Indoleglycerol phosphate <=> Indole + D-Glyceraldehyde 3-phosphate (R02340, EC 4.2.1.20). Catalysed by tryptophan synthase alpha chain: trpA; tryptophan synthase beta chain: trpB.
* L-Methionine <=> S-Adenosyl-L-methionine. Orthophosphate + Diphosphate + S-Adenosyl-L-methionine <=> ATP + L-Methionine + H2O (R00177, EC 2.5.1.6). Catalysed by S-adenosylmethionine synthetase: FG381_07590.
* (S)-Malate <=> Oxaloacetate. (S)-Malate + NAD+ <=> Oxaloacetate + NADH + H+ (R00342, EC 1.1.1.37). Catalysed by malate dehydrogenase: FG381_10475.
* Prephenate <=> L-Arogenate. Oxaloacetate + L-Arogenate <=> L-Aspartate + Prephenate (R01731, EC 2.6.1.57). Catalysed by aromatic-amino-acid transaminase: FG381_02495.
* L-Arogenate <=> L-Phenylalanine. L-Arogenate <=> L-Phenylalanine + H2O + CO2 (R00691, EC 4.2.1.51, 4.2.1.91). Catalysed by cyclohexadienyl dehydratase: FG381_00455, FG381_09840.
* L-Lysine <=> Cadaverine. L-Lysine <=> Cadaverine + CO2 (R00462, EC 4.1.1.18). Catalysed by lysine decarboxylase: FG381_04680.
* trans,trans-Farnesyl diphosphate <=> di-trans,poly-cis-Undecaprenyl diphosphate. trans,trans-Farnesyl diphosphate + 8 Isopentenyl diphosphate <=> di-trans,poly-cis-Undecaprenyl diphosphate + 8 Diphosphate (R06447, EC 2.5.1.31). Catalysed by undecaprenyl diphosphate synthase: uppS (FG381_11125).
* trans,trans-Farnesyl diphosphate <=> all-trans-Octaprenyl diphosphate. trans,trans-Farnesyl diphosphate + 5 Isopentenyl diphosphate <=> all-trans-Octaprenyl diphosphate + 5 Diphosphate (R09248, EC 2.5.1.90). Catalysed by octaprenyl-diphosphate synthase: FG381_09165.
* Acyl-carrier protein + Malonyl-CoA <=> Malonyl-[acyl-carrier protein]. Malonyl-CoA + Acyl-carrier protein <=> CoA + Malonyl-[acyl-carrier protein] (R01626, EC 2.3.1.39). Catalysed by [acyl-carrier-protein] S-malonyltransferase: fabD (FG381_05350).
* Acetyl-CoA <=> Malonyl-CoA. ATP + Acetyl-CoA + HCO3- <=> ADP + Orthophosphate + Malonyl-CoA (R00742, EC 6.4.1.2). Catalysed by acetyl-CoA carboxylase, biotin carboxylase subunit: accC (FG381_09305); acetyl-CoA carboxylase carboxyl transferase subunit alpha: FG381_03360; acetyl-CoA carboxylase carboxyl transferase subunit beta: FG381_10715; acetyl-CoA carboxylase biotin carboxyl carrier protein: FG381_09310.
* Acetaldehyde <=> Acetate. Acetaldehyde + NAD+ + H2O <=> Acetate + NADH + H+ (R00710, EC 1.2.1.3). Catalysed by aldehyde dehydrogenase (NAD+): FG381_02705, FG381_04580.
* Malonyl-CoA <=> Dodecanoyl-[acyl-carrier protein]. Malonyl-CoA + Acetyl-CoA <=> Dodecanoyl-[acyl-carrier protein] (R11671). Catalysed by 3-oxoacyl-[acyl-carrier protein] reductase: fabG (FG381_02685), fabG (FG381_05345); enoyl-[acyl-carrier protein] reductase I: fabI (FG381_09570); [acyl-carrier-protein] S-malonyltransferase: fabD.
* 4-Hydroxybenzoyl-CoA <=> 4-Hydroxybenzoate. 4-Hydroxybenzoyl-CoA + H2O <=> 4-Hydroxybenzoate + CoA (R01301, EC 3.1.2.23). Catalysed by 4-hydroxybenzoyl-CoA thioesterase: FG381_06555.
* Pyruvate <=> Phosphoenolpyruvate. ATP + Pyruvate + H2O <=> AMP + Phosphoenolpyruvate + Orthophosphate (R00199, EC 2.7.9.2). Catalysed by pyruvate, water dikinase: ppsA (FG381_11745).
* Pyruvate <=> Acetyl-CoA. 2 Reduced ferredoxin + Acetyl-CoA + CO2 + 2 H+ <=> 2 Oxidized ferredoxin + Pyruvate + CoA (R01196, EC 1.2.7.1). Catalysed by pyruvate ferredoxin oxidoreductase alpha subunit: porA (FG381_08215); pyruvate ferredoxin oxidoreductase beta subunit: FG381_08220; pyruvate ferredoxin oxidoreductase gamma subunit: FG381_08210.
* L-Tyrosine <=> 3-(4-Hydroxyphenyl)pyruvate. L-Tyrosine + 2-Oxoglutarate <=> 3-(4-Hydroxyphenyl)pyruvate + L-Glutamate (R00734, EC 2.6.1.57, 2.6.1.9). Catalysed by histidinol-phosphate aminotransferase: hisC, FG381_04470; aromatic-amino-acid transaminase: FG381_02495.
* Dimethylallyl diphosphate <=> tRNA containing 6-isopentenyladenosine. Dimethylallyl diphosphate + tRNA adenine <=> Diphosphate + tRNA containing 6-isopentenyladenosine (R01122, EC 2.5.1.75). Catalysed by tRNA dimethylallyltransferase: miaA (FG381_09395).
* Dimethylallyl diphosphate <=> 1-Hydroxy-2-methyl-2-butenyl 4-diphosphate. Dimethylallyl diphosphate + 2 Oxidized ferredoxin + H2O <=> 1-Hydroxy-2-methyl-2-butenyl 4-diphosphate + 2 Reduced ferredoxin + 2 H+ (R08210, EC 1.17.7.4). Catalysed by 4-hydroxy-3-methylbut-2-en-1-yl diphosphate reductase: ispH.
* Menaquinone <=> Menaquinol. Menaquinone + H+ + NADH <=> Menaquinol + NAD+ (R02964, EC 1.6.5.2). Catalysed by NAD(P)H dehydrogenase (quinone): FG381_02740, FG381_09750.
* Phylloquinol <=> Phylloquinone. Phylloquinone + NADH + H+ <=> Phylloquinol + NAD+ (R03816, EC 1.6.5.2). Catalysed by NAD(P)H dehydrogenase (quinone): FG381_02740, FG381_09750.
* L-Valine <=> 3-Methyl-2-oxobutanoic acid. L-Valine + Pyruvate <=> 3-Methyl-2-oxobutanoic acid + L-Alanine (R01215, EC 2.6.1.66). Catalysed by alanine-synthesizing transaminase: FG381_01270.
* L-Glutamate <=> 2-Oxoglutarate. 2 L-Glutamate + NADP+ <=> L-Glutamine + 2-Oxoglutarate + NADPH + H+ (R00114, EC 1.4.1.13). Catalysed by glutamate synthase (NADPH) large chain: FG381_12195; glutamate synthase (NADPH) small chain: FG381_12200.
* L-Glutamate <=> L-Glutamyl 5-phosphate. ATP + L-Glutamate <=> ADP + L-Glutamyl 5-phosphate (R00239, EC 2.7.2.11). Catalysed by glutamate 5-kinase: FG381_09185.
* L-Glutamate <=> N-Acetyl-L-glutamate. Acetyl-CoA + L-Glutamate <=> CoA + N-Acetyl-L-glutamate (R00259, EC 2.3.1.1). Catalysed by amino-acid N-acetyltransferase: FG381_02770.
* N-Acetyl-L-glutamate <=> N-Acetyl-L-glutamate 5-phosphate. ATP + N-Acetyl-L-glutamate <=> ADP + N-Acetyl-L-glutamate 5-phosphate (R02649, EC 2.7.2.8). Catalysed by acetylglutamate kinase: argB (FG381_02775).
* Uroporphyrinogen I <=> Coproporphyrinogen I. Uroporphyrinogen I <=> Coproporphyrinogen I + 4 CO2 (R04972, EC 4.1.1.37). Catalysed by uroporphyrinogen decarboxylase: FG381_08065.
* 3-Phospho-D-glycerate <=> 3-Phospho-D-glyceroyl phosphate. ATP + 3-Phospho-D-glycerate <=> ADP + 3-Phospho-D-glyceroyl phosphate (R01512, EC 2.7.2.3). Catalysed by phosphoglycerate kinase: FG381_09370.
* L-Serine <=> Pyruvate. L-Serine <=> Pyruvate + Ammonia (R00220, EC 4.3.1.17). Catalysed by L-serine dehydratase: FG381_05445.
* L-Serine <=> O-Phospho-L-serine. O-Phospho-L-serine + H2O <=> L-Serine + Orthophosphate (R00582, EC 3.1.3.3). Catalysed by phosphoserine phosphatase: serB (FG381_11580).
* O-Phospho-L-serine <=> 3-Phosphonooxypyruvate. O-Phospho-L-serine + 2-Oxoglutarate <=> 3-Phosphonooxypyruvate + L-Glutamate (R04173, EC 2.6.1.52). Catalysed by phosphoserine aminotransferase: serC (FG381_06405).
* L-Cystathionine <=> L-Homocysteine. L-Cystathionine + H2O <=> L-Homocysteine + Ammonia + Pyruvate (R01286, EC 4.4.1.13). Catalysed by cysteine-S-conjugate beta-lyase: FG381_00495.
* 2-(2'-Methylthio)ethylmalic acid <=> 3-(2'-Methylthio)ethylmalic acid (R08620, EC 4.2.1.170). Catalysed by 3-isopropylmalate/(R)-2-methylmalate dehydratase large subunit: leuC.
* 2-Oxo-5-methylthiopentanoic acid <=> Homomethionine. 2-Oxo-5-methylthiopentanoic acid + L-Amino acid <=> Homomethionine + 2-Oxo acid (R08622, EC 2.6.1.-). Catalysed by branched-chain amino acid aminotransferase: FG381_03210.
* L-Homocysteine <=> L-Methionine. S-Methyl-L-methionine + L-Homocysteine <=> 2 L-Methionine (R11063, EC 2.1.1.10). Catalysed by homocysteine S-methyltransferase: mmuM (FG381_02440).
* D-Glycerate <=> 2-Phospho-D-glycerate. D-Glycerate + ATP <=> 2-Phospho-D-glycerate + ADP (R08572, EC 2.7.1.165). Catalysed by glycerate 2-kinase: FG381_01720.
* 2-Phospho-D-glycerate <=> Phosphoenolpyruvate. 2-Phospho-D-glycerate <=> Phosphoenolpyruvate + H2O (R00658, EC 4.2.1.11). Catalysed by enolase 1/2/3: FG381_10445.
* 2-Phospho-D-glycerate <=> 3-Phospho-D-glycerate (R01518, EC 5.4.2.12). Catalysed by 2,3-bisphosphoglycerate-independent phosphoglycerate mutase: FG381_12260.
* Ammonia <=> Carbamoyl phosphate. ATP + Ammonia + HCO3- <=> ADP + Carbamoyl phosphate + H2O (R00150, EC 2.7.2.2). Catalysed by carbamate kinase: arcC (FG381_03615).
* Ammonia <=> L-Glutamine. L-Glutamine + H2O <=> L-Glutamate + Ammonia (R00256, EC 6.3.5.5). Catalysed by carbamoyl-phosphate synthase large subunit: carB; carbamoyl-phosphate synthase small subunit: carA.
* L-Proline <=> (S)-1-Pyrroline-5-carboxylate. L-Proline + NAD+ <=> (S)-1-Pyrroline-5-carboxylate + NADH + H+ (R01248, EC 1.5.1.2). Catalysed by pyrroline-5-carboxylate reductase: FG381_05055.
* L-Proline <=> (S)-1-Pyrroline-5-carboxylate. L-Proline + NADP+ <=> (S)-1-Pyrroline-5-carboxylate + NADPH + H+ (R01251, EC 1.5.1.2). Catalysed by pyrroline-5-carboxylate reductase: FG381_05055.
* ATP + Glycerol <=> ADP + sn-Glycerol 3-phosphate (R00847, EC 2.7.1.30). Catalysed by glycerol kinase: glpK (FG381_08850).
* Links D-Glyceraldehyde and D-Glycerate. D-Glyceraldehyde + NAD+ + H2O <=> D-Glycerate + NADH + H+ (R01752, EC 1.2.1.3). Catalysed by aldehyde dehydrogenase (NAD+): FG381_02705, FG381_04580.
* CDP-diacylglycerol <=> Phosphatidylserine. CDP-diacylglycerol + L-Serine <=> CMP + Phosphatidylserine (R01800, EC 2.7.8.8). Catalysed by CDP-diacylglycerol---serine O-phosphatidyltransferase: pssA (FG381_10565).
* Phosphatidylserine <=> Phosphatidylethanolamine. Phosphatidylserine <=> Phosphatidylethanolamine + CO2 (R02055, EC 4.1.1.65). Catalysed by phosphatidylserine decarboxylase: FG381_10555.
* Phosphatidate <=> CDP-diacylglycerol. CTP + Phosphatidate <=> Diphosphate + CDP-diacylglycerol (R01799, EC 2.7.7.41). Catalysed by phosphatidate cytidylyltransferase: FG381_06780, FG381_11150.
* Phosphatidate <=> 1-Acyl-sn-glycerol 3-phosphate. Phosphatidate + CoA <=> 1-Acyl-sn-glycerol 3-phosphate + Acyl-CoA (R02241, EC 2.3.1.51). Catalysed by 1-acyl-sn-glycerol-3-phosphate acyltransferase: FG381_07080, FG381_07180.
* 1,2-Diacyl-sn-glycerol <=> Phosphatidate. ATP + 1,2-Diacyl-sn-glycerol <=> ADP + Phosphatidate (R02240, EC 2.7.1.107). Catalysed by diacylglycerol kinase (ATP): FG381_06515.
* ADP <=> ATP. ATP + NDP <=> ADP + Nucleoside triphosphate (R00331, EC 2.7.4.6). Catalysed by nucleoside-diphosphate kinase: FG381_05850.
* L-Glutamate 5-semialdehyde <=> L-Glutamyl 5-phosphate. L-Glutamate 5-semialdehyde + Orthophosphate + NADP+ <=> L-Glutamyl 5-phosphate + NADPH + H+ (R03313, EC 1.2.1.41). Catalysed by glutamate-5-semialdehyde dehydrogenase: FG381_04985.
* N-Acetyl-L-glutamate 5-semialdehyde <=> N-Acetyl-L-glutamate 5-phosphate. N-Acetyl-L-glutamate 5-semialdehyde + Orthophosphate + NADP+ <=> N-Acetyl-L-glutamate 5-phosphate + NADPH + H+ (R03443, EC 1.2.1.38). Catalysed by N-acetyl-gamma-glutamyl-phosphate reductase: argC (FG381_02780).
* L-Ornithine <=> Putrescine. L-Ornithine <=> Putrescine + CO2 (R00670, EC 4.1.1.17). Catalysed by ornithine decarboxylase: speC (FG381_12235).
* sn-Glycerol 3-phosphate <=> Glycerone phosphate. sn-Glycerol 3-phosphate + FAD <=> Glycerone phosphate + FADH2 (R00848, EC 1.1.5.3). Catalysed by glycerol-3-phosphate dehydrogenase: FG381_08855.
* D-Ribulose 5-phosphate <=> D-Xylulose 5-phosphate (R01529, EC 5.1.3.1). Catalysed by ribulose-phosphate 3-epimerase: FG381_08725.
* 2-Polyprenyl-6-methoxy-1,4-benzoquinone <=> 2-Polyprenyl-3-methyl-6-methoxy-1,4-benzoquinone. 2-Polyprenyl-6-methoxy-1,4-benzoquinone + S-Adenosyl-L-methionine <=> 2-Polyprenyl-3-methyl-6-methoxy-1,4-benzoquinone + S-Adenosyl-L-homocysteine (R08774). Catalysed by demethylmenaquinone methyltransferase / 2-methoxy-6-polyprenyl-1,4-benzoquinol methylase: ubiE.
* D-Fructose 1,6-bisphosphate <=> Glycerone phosphate + D-Glyceraldehyde 3-phosphate (R01068, EC 4.1.2.13). Catalysed by fructose-bisphosphate aldolase, class II: FG381_06510.
* D-Glyceraldehyde 3-phosphate <=> Glycerone phosphate (R01015, EC 5.3.1.1). Catalysed by triosephosphate isomerase (TIM): FG381_04930.
* D-Glyceraldehyde 3-phosphate <=> 3-Phospho-D-glyceroyl phosphate. D-Glyceraldehyde 3-phosphate + Orthophosphate + NAD+ <=> 3-Phospho-D-glyceroyl phosphate + NADH + H+ (R01061, EC 1.2.1.12). Catalysed by glyceraldehyde 3-phosphate dehydrogenase (phosphorylating): gap (FG381_09360).
* D-Glyceraldehyde 3-phosphate + D-Fructose 6-phosphate <=> D-Erythrose 4-phosphate + D-Xylulose 5-phosphate. D-Fructose 6-phosphate + D-Glyceraldehyde 3-phosphate <=> D-Erythrose 4-phosphate + D-Xylulose 5-phosphate (R01067, EC 2.2.1.1). Catalysed by transketolase: tkt (FG381_09355).
* D-Glyceraldehyde 3-phosphate + Sedoheptulose 7-phosphate <=> D-Xylulose 5-phosphate + D-Ribose 5-phosphate. Sedoheptulose 7-phosphate + D-Glyceraldehyde 3-phosphate <=> D-Ribose 5-phosphate + D-Xylulose 5-phosphate (R01641, EC 2.2.1.1). Catalysed by transketolase: tkt.
* D-Ribose 5-phosphate <=> 5-Phospho-alpha-D-ribose 1-diphosphate. ATP + D-Ribose 5-phosphate <=> AMP + 5-Phospho-alpha-D-ribose 1-diphosphate (R01049, EC 2.7.6.1). Catalysed by ribose-phosphate pyrophosphokinase: FG381_07430.
* D-Ribose 5-phosphate <=> D-Ribulose 5-phosphate (R01056, EC 5.3.1.6). Catalysed by ribose 5-phosphate isomerase A: rpiA (FG381_09880).
* D-Fructose 6-phosphate <=> D-Fructose 1,6-bisphosphate. D-Fructose 1,6-bisphosphate + H2O <=> D-Fructose 6-phosphate + Orthophosphate (R00762, EC 3.1.3.11). Catalysed by fructose-1,6-bisphosphatase I: FG381_06625.
* Indole <=> L-Tryptophan. L-Serine + Indole <=> L-Tryptophan + H2O (R00674, EC 4.2.1.20). Catalysed by tryptophan synthase alpha chain: trpA; tryptophan synthase beta chain: trpB.
* 2,3,4,5-Tetrahydrodipicolinate <=> N-Acetyl-L-2-amino-6-oxopimelate. 2,3,4,5-Tetrahydrodipicolinate + Acetyl-CoA + H2O <=> N-Acetyl-L-2-amino-6-oxopimelate + CoA (R04364, EC 2.3.1.89). Catalysed by tetrahydrodipicolinate N-acetyltransferase: dapD (FG381_00750).
* Shikimate <=> 3-Dehydroshikimate. Shikimate + NAD+ <=> 3-Dehydroshikimate + NADH + H+ (R06847, EC 1.1.1.282). Catalysed by quinate/shikimate dehydrogenase: ydiB.
* Prephenate <=> 3-(4-Hydroxyphenyl)pyruvate. Prephenate + NAD+ <=> 3-(4-Hydroxyphenyl)pyruvate + CO2 + NADH + H+ (R01728, EC 1.3.1.12). Catalysed by chorismate mutase / prephenate dehydrogenase: tyrA.
* (S)-Malate <=> Fumarate. (S)-Malate <=> Fumarate + H2O (R01082, EC 4.2.1.2). Catalysed by fumarate hydratase, class I: FG381_00450; fumarate hydratase, class II: fumC (FG381_00020).
* D-Glucose 1-phosphate <=> alpha-D-Glucose 6-phosphate (R00959, EC 5.4.2.2). Catalysed by phosphomannomutase / phosphoglucomutase: FG381_07145.
* alpha-D-Glucose 6-phosphate <=> beta-D-Glucose 6-phosphate (R02739, EC 5.3.1.9). Catalysed by glucose-6-phosphate isomerase: FG381_07140.
* alpha-D-Glucose 6-phosphate <=> beta-D-Fructose 6-phosphate (R02740, EC 5.3.1.9). Catalysed by glucose-6-phosphate isomerase: FG381_07140.
* alpha-D-Glucose 6-phosphate <=> D-Fructose 6-phosphate (R13199, EC 5.3.1.9). Catalysed by glucose-6-phosphate isomerase: FG381_07140.
* D-Glucose 1-phosphate <=> D-Glucose 6-phosphate (R08639, EC 5.4.2.2). Catalysed by phosphomannomutase / phosphoglucomutase: FG381_07145.
* D-Glucose 6-phosphate <=> D-Fructose 6-phosphate (R00771, EC 5.3.1.9). Catalysed by glucose-6-phosphate isomerase: FG381_07140.
* 1D-myo-Inositol 3-phosphate <=> myo-Inositol. 1D-myo-Inositol 3-phosphate + H2O <=> myo-Inositol + Orthophosphate (R01187, EC 3.1.3.25). Catalysed by myo-inositol-1(or 4)-monophosphatase: FG381_11665.
* Succinate <=> Fumarate. Quinone + Succinate <=> Hydroquinone + Fumarate (R02164, EC 1.3.5.1). Catalysed by succinate dehydrogenase flavoprotein subunit: FG381_05410; succinate dehydrogenase iron-sulfur subunit: FG381_05405; succinate dehydrogenase subunit C: FG381_06640.
* L-Threonine <=> Glycine. L-Threonine <=> Glycine + Acetaldehyde (R00751, EC 4.1.2.48). Catalysed by threonine aldolase: FG381_02100.
* Fe-coproporphyrin III <=> Coproporphyrin III. Fe-coproporphyrin III + 2 H+ <=> Coproporphyrin III + Fe2+ (R11329, EC 4.99.1.9). Catalysed by protoporphyrin/coproporphyrin ferrochelatase: FG381_06745.
* Aminofructose 6-phosphate <=> Iminoerythrose 4-phosphate. Aminofructose 6-phosphate + D-Ribose 5-phosphate <=> Iminoerythrose 4-phosphate + Sedoheptulose 7-phosphate (R06590, EC 2.2.1.1). Catalysed by transketolase: tkt.
* AMP <=> ADP. ATP + AMP <=> 2 ADP (R00127, EC 2.7.4.3). Catalysed by adenylate kinase: FG381_10060.
* IMP <=> 1-(5'-Phosphoribosyl)-5-formamido-4-imidazolecarboxamide. IMP + H2O <=> 1-(5'-Phosphoribosyl)-5-formamido-4-imidazolecarboxamide (R01127, EC 3.5.4.10). Catalysed by phosphoribosylaminoimidazolecarboxamide formyltransferase / IMP cyclohydrolase: purH (FG381_07030).
* IMP <=> Xanthosine 5'-phosphate. IMP + NAD+ + H2O <=> Xanthosine 5'-phosphate + NADH + H+ (R01130, EC 1.1.1.205). Catalysed by IMP dehydrogenase: guaB (FG381_05245).
* Xanthosine 5'-phosphate <=> Xanthosine. Xanthosine 5'-phosphate + H2O <=> Xanthosine + Orthophosphate (R02719, EC 3.1.3.5). Catalysed by 5'-nucleotidase: FG381_07940; 5'/3'-nucleotidase: surE (FG381_05880).
* L-Asparagine <=> L-Aspartate. L-Asparagine + H2O <=> L-Aspartate + Ammonia (R00485, EC 3.5.1.1). Catalysed by L-asparaginase: FG381_02090, FG381_02970, FG381_05260, ansB (FG381_10400).
* L-Asparagine <=> L-Aspartate. ATP + L-Aspartate + L-Glutamine + H2O <=> AMP + Diphosphate + L-Asparagine + L-Glutamate (R00578, EC 6.3.5.4). Catalysed by asparagine synthase (glutamine-hydrolysing): FG381_11635.
* N-Acetylornithine <=> L-Ornithine. N-Acetylornithine + H2O <=> Acetate + L-Ornithine (R00669, EC 3.5.1.16). Catalysed by acetylornithine deacetylase: argE (FG381_00325).
* 5-Phosphoribosylamine <=> 5-Phospho-alpha-D-ribose 1-diphosphate. 5-Phosphoribosylamine + Diphosphate + L-Glutamate <=> L-Glutamine + 5-Phospho-alpha-D-ribose 1-diphosphate + H2O (R01072, EC 2.4.2.14). Catalysed by amidophosphoribosyltransferase: purF (FG381_10735).
* L-Leucine <=> 4-Methyl-2-oxopentanoate. L-Leucine + 2-Oxoglutarate <=> 4-Methyl-2-oxopentanoate + L-Glutamate (R01090, EC 2.6.1.42). Catalysed by branched-chain amino acid aminotransferase: FG381_03210.
* Phenyllactate <=> Phenylpyruvate. Phenyllactate + NAD+ <=> Phenylpyruvate + NADH + H+ (R01370, EC 1.1.1.237). Catalysed by hydroxycarboxylate dehydrogenase B: FG381_06190.
* Phenyllactate <=> Phenylpyruvate. Phenyllactate + NADP+ <=> Phenylpyruvate + NADPH + H+ (R01371, EC 1.1.1.237). Catalysed by hydroxycarboxylate dehydrogenase B: FG381_06190.
* N-Acetylornithine <=> N-Acetyl-L-glutamate 5-semialdehyde. N-Acetylornithine + 2-Oxoglutarate <=> N-Acetyl-L-glutamate 5-semialdehyde + L-Glutamate (R02283, EC 2.6.1.11). Catalysed by acetylornithine/N-succinyldiaminopimelate aminotransferase: FG381_02765.
* (R)-3-(4-Hydroxyphenyl)lactate <=> 3-(4-Hydroxyphenyl)pyruvate. (R)-3-(4-Hydroxyphenyl)lactate + NAD+ <=> 3-(4-Hydroxyphenyl)pyruvate + NADH + H+ (R03337, EC 1.1.1.237). Catalysed by hydroxycarboxylate dehydrogenase B: FG381_06190.
* (R)-3-(4-Hydroxyphenyl)lactate <=> 3-(4-Hydroxyphenyl)pyruvate. (R)-3-(4-Hydroxyphenyl)lactate + NADP+ <=> 3-(4-Hydroxyphenyl)pyruvate + NADPH + H+ (R03339, EC 1.1.1.237). Catalysed by hydroxycarboxylate dehydrogenase B: FG381_06190.
* 5-Phosphoribosylamine <=> 5'-Phosphoribosylglycinamide. ATP + 5-Phosphoribosylamine + Glycine <=> ADP + Orthophosphate + 5'-Phosphoribosylglycinamide (R04144, EC 6.3.4.13). Catalysed by phosphoribosylamine---glycine ligase: purD (FG381_06695).
* 5'-Phosphoribosylglycinamide <=> 5'-Phosphoribosyl-N-formylglycinamide. 10-Formyltetrahydrofolate + 5'-Phosphoribosylglycinamide <=> Tetrahydrofolate + 5'-Phosphoribosyl-N-formylglycinamide (R04325, EC 2.1.2.2). Catalysed by phosphoribosylglycinamide formyltransferase 1: FG381_10195.
* 5'-Phosphoribosyl-N-formylglycinamide <=> 2-(Formamido)-N1-(5'-phosphoribosyl)acetamidine. ATP + 5'-Phosphoribosyl-N-formylglycinamide + L-Glutamine + H2O <=> ADP + Orthophosphate + 2-(Formamido)-N1-(5'-phosphoribosyl)acetamidine + L-Glutamate (R04463, EC 6.3.5.3). Catalysed by phosphoribosylformylglycinamidine synthase: purL (FG381_12230).
* 2-(Formamido)-N1-(5'-phosphoribosyl)acetamidine <=> Aminoimidazole ribotide. ATP + 2-(Formamido)-N1-(5'-phosphoribosyl)acetamidine <=> ADP + Orthophosphate + Aminoimidazole ribotide (R04208, EC 6.3.3.1). Catalysed by phosphoribosylformylglycinamidine cyclo-ligase: purM (FG381_09405).
* Aminoimidazole ribotide <=> 5-Carboxyamino-1-(5-phospho-D-ribosyl)imidazole. ATP + Aminoimidazole ribotide + HCO3- <=> ADP + Orthophosphate + 5-Carboxyamino-1-(5-phospho-D-ribosyl)imidazole (R07404, EC 6.3.4.18). Catalysed by 5-(carboxyamino)imidazole ribonucleotide synthase: FG381_06530.
* 5-Carboxyamino-1-(5-phospho-D-ribosyl)imidazole <=> 1-(5-Phospho-D-ribosyl)-5-amino-4-imidazolecarboxylate (R07405, EC 5.4.99.18). Catalysed by 5-(carboxyamino)imidazole ribonucleotide mutase: purE (FG381_06525).
* 1-(5-Phospho-D-ribosyl)-5-amino-4-imidazolecarboxylate <=> 1-(5'-Phosphoribosyl)-5-amino-4-(N-succinocarboxamide)-imidazole. ATP + 1-(5-Phospho-D-ribosyl)-5-amino-4-imidazolecarboxylate + L-Aspartate <=> ADP + Orthophosphate + 1-(5'-Phosphoribosyl)-5-amino-4-(N-succinocarboxamide)-imidazole (R04591, EC 6.3.2.6). Catalysed by phosphoribosylaminoimidazole-succinocarboxamide synthase: FG381_06520.
* 1-(5'-Phosphoribosyl)-5-amino-4-(N-succinocarboxamide)-imidazole <=> 1-(5'-Phosphoribosyl)-5-amino-4-imidazolecarboxamide. 1-(5'-Phosphoribosyl)-5-amino-4-(N-succinocarboxamide)-imidazole <=> Fumarate + 1-(5'-Phosphoribosyl)-5-amino-4-imidazolecarboxamide (R04559, EC 4.3.2.2). Catalysed by adenylosuccinate lyase: purB (FG381_06590).
* 1-(5'-Phosphoribosyl)-5-amino-4-imidazolecarboxamide <=> 1-(5'-Phosphoribosyl)-5-formamido-4-imidazolecarboxamide. 10-Formyltetrahydrofolate + 1-(5'-Phosphoribosyl)-5-amino-4-imidazolecarboxamide <=> Tetrahydrofolate + 1-(5'-Phosphoribosyl)-5-formamido-4-imidazolecarboxamide (R04560, EC 2.1.2.3). Catalysed by phosphoribosylaminoimidazolecarboxamide formyltransferase / IMP cyclohydrolase: purH.
* 2-Octaprenyl-6-methoxy-1,4-benzoquinone <=> 2-Octaprenyl-3-methyl-6-methoxy-1,4-benzoquinone. 2-Octaprenyl-6-methoxy-1,4-benzoquinone + S-Adenosyl-L-methionine <=> 2-Octaprenyl-3-methyl-6-methoxy-1,4-benzoquinone + S-Adenosyl-L-homocysteine (R04990). Catalysed by demethylmenaquinone methyltransferase / 2-methoxy-6-polyprenyl-1,4-benzoquinol methylase: ubiE.
* UDP-glucose <=> D-Glucose 1-phosphate. UTP + D-Glucose 1-phosphate <=> Diphosphate + UDP-glucose (R00289, EC 2.7.7.9). Catalysed by UTP--glucose-1-phosphate uridylyltransferase: galU (FG381_07170).

This pathway is Biosynthesis of secondary metabolites - Sutterella faecalis.
KEGG pathway sutk01110

[Modules complete in this genome]
* Cysteine biosynthesis, serine => cysteine (M00021)
* Tryptophan biosynthesis, chorismate => tryptophan (M00023)
* Phenylalanine biosynthesis, chorismate => phenylpyruvate => phenylalanine (M00024)
* Histidine biosynthesis, PRPP => histidine (M00026)
* Threonine biosynthesis, aspartate => homoserine => threonine (M00018)
* Heme biosynthesis, plants and bacteria, glutamate => heme (M00121)
* Leucine biosynthesis, 2-oxoisovalerate => 2-oxoisocaproate (M00432)
